One subsystem of sci_primary_model (kaist-sbml/gem), a genome-scale metabolic model of an organism or community that the file does not name: 10 reactions and 5 genes.

1. tetrapeptide L,D-carboxypeptidase
   L-alanine-D-glutamate-meso-2,6-diaminoheptanedioate-D-alanine + H2O -> L-alanine-D-glutamate-meso-2,6-diaminoheptanedioate + D-Alanine  (cytoplasm)
   Genes: B446_29845

2. L-alanyl-gamma-D-glutamyl-meso-diaminopimelate hydrolase
   L-alanine-D-glutamate-meso-2,6-diaminoheptanedioate + H2O -> meso-2,6-Diaminoheptanedioate + L-alanine-D-glutamate  (cytoplasm)
   Genes: B446_10140 or B446_23415

3. N-Acetyl-D-glucosamine(anhydrous)N-Acetylmuramyl-tetrapeptide L,D-carboxypeptidase
   H2O + N-Acetyl-D-glucosamine(anhydrous)N-Acetylmuramyl-tetrapeptide -> N-Acetyl-D-glucosamine(anhydrous)N-Acetylmuramyl-tripeptide + D-Alanine  (cytoplasm)
   Genes: B446_29845

4. anhydrous-N-Acetylmuramyl-tetrapeptide L,D-carboxypeptidase
   1,6-anhydrous-N-Acetylmuramyl-tetrapeptide + H2O -> D-Alanine + 1,6-anhydrous-N-Acetylmuramyl-tripeptide  (cytoplasm)
   Genes: B446_29845

5. 1,6-anhydrous-N-Acetylmuramate kinase
   1,6-anhydrous-N-Acetylmuramate + H2O + ATP -> ADP + H+ + N-acetylmuramate 6-phosphate  (cytoplasm)
   Genes: B446_30560

6. murein D,D-endopeptidase (murein4px4p)
   H2O + two disacharide linked murein units, tetrapeptide corsslinked tetrapeptide (A2pm->D-ala) (middle of chain) -> two linked disacharide tetrapeptide murein units (uncrosslinked, middle of chain)  (cytoplasm)
   Genes: B446_20675

7. murein D,D-endopeptidase (murein3px4p)
   H2O + two disacharide linked murein units, tripeptide crosslinked tetrapeptide (A2pm->D-ala) (middle of chain) -> two linked disacharide tetrapeptide and tripeptide murein units (uncrosslinked, middle of chain)  (cytoplasm)
   Genes: B446_20675

8. murein D,D-endopeptidase (murein5px4p)
   H2O + two disacharide linked murein units, pentapeptide crosslinked tetrapeptide (A2pm->D-ala) (middle of chain) -> two linked disacharide pentapeptide and tetrapeptide murein units (uncrosslinked, middle of chain)  (cytoplasm)
   Genes: B446_20675

9. murein D,D-endopeptidase (murein4px4px4p)
   H2O + three disacharide linked murein units (tetrapeptide crosslinked tetrapeptide (A2pm->D-ala) & tetrapeptide corsslinked tetrapeptide (A2pm->D-ala)) (middle of chain) -> three disacharide linked murein units (tetrapeptide crosslinked tetrapeptide (A2pm->D-ala), one uncrosslinked tetrapaptide) (middle of chain)  (cytoplasm)
   Genes: B446_20675

10. UDP-N-acetylmuramoyl-L-alanyl-D-gamma-glutamyl-meso-2,6-diaminopimelate-D-alanine L,D-carboxypeptidase
   H2O + UDP-N-acetylmuramoyl-L-alanyl-D-gamma-glutamyl-meso-2,6-diaminopimelate-D-alanine -> UDP-N-acetylmuramoyl-L-alanyl-D-gamma-glutamyl-meso-2,6-diaminopimelate + D-Alanine  (cytoplasm)
   Genes: B446_29845

Genes: B446_29845, B446_30560, B446_10140, B446_23415, B446_20675

Subsystem: Other glycan degradation